One subsystem of GCA_000742135.1 (dienerlab/2026_strain_course), a genome-scale metabolic model of an organism or community that the file does not name: 7 reactions and 21 genes.

1. glycolaldehyde:NAD+ oxidoreductase, EC 1.2.1.21
   H2O + NAD + Glycolaldehyde ⇌ 2 H+ + NADH + Glycolate  (cytosol)
   Genes: KN046818_1_1027 or KN046818_1_1071 or KN046818_1_1491 or KN046818_1_1497 or KN046818_1_1904 or KN046818_1_1952 or KN046818_1_2089 or KN046818_1_2340 or KN046818_1_2345 or KN046818_1_3190 or KN046818_1_3591 or KN046818_1_374 or KN046818_1_389 or KN046818_1_706
   KEGG R01333; MetaNetX MNXR100060

2. D-arabinose aldose-ketose-isomerase, EC 5.3.1.3
   D-Arabinose ⇌ D-Ribulose  (cytosol)
   Genes: KN046818_1_3423
   KEGG R01577; MetaNetX MNXR95909

3. L-fucose aldose-ketose-isomerase, EC 5.3.1.25
   L-Fucose ⇌ L-Fuculose  (cytosol)
   Genes: KN046818_1_3423
   KEGG R03163; MetaNetX MNXR107994

4. ATP:L-fuculose 1-phosphotransferase, EC 2.7.1.51
   ATP + L-Fuculose → H+ + ADP + L-Fuculose1-phosphate  (cytosol)
   Genes: KN046818_1_3422 or KN046818_1_4705
   KEGG R03241; MetaNetX MNXR99469

5. L-Fuculose-1-phosphate lactaldehyde-lyase, EC 4.1.2.17
   L-Fuculose1-phosphate ⇌ Glycerone-phosphate + L-Lactaldehyde  (cytosol)
   Genes: KN046818_1_2056 or KN046818_1_3424 or KN046818_1_3425 or KN046818_1_3605
   KEGG R02262; MetaNetX MNXR99470

6. (S)-lactaldehyde:NAD+ oxidoreductase, EC 1.2.1.21
   H2O + NAD + L-Lactaldehyde → 2 H+ + NADH + L-Lactate  (cytosol)
   Genes: KN046818_1_1027 or KN046818_1_1071 or KN046818_1_1491 or KN046818_1_1497 or KN046818_1_1904 or KN046818_1_1952 or KN046818_1_2089 or KN046818_1_2340 or KN046818_1_2345 or KN046818_1_3190 or KN046818_1_3591 or KN046818_1_374 or KN046818_1_389 or KN046818_1_706
   KEGG R01446; MetaNetX MNXR101018

7. D-arabinose aldose-ketose-isomerase, EC 5.3.1.3
   D-Arabinose ⇌ alpha-D-Ribulose  (cytosol)
   Genes: KN046818_1_3423

Subsystem: D-arabinose degradation I